Folate biosynthesis - Xylella fastidiosa Hib4
KEGG pathway xfh00790
Organism: Xylella fastidiosa Hib4 (Prokaryotes > Bacteria > other Gammaproteobacteria > Xylella)
The steps and any description are KEGG's general ones. This genome's genes are matched to them by orthology.
Class: Metabolism > Metabolism of cofactors and vitamins

## Tetrahydrofolate biosynthesis, GTP => THF (module M00126, complete in this genome)
Step 1: GTP => Formamidopyrimidine nucleoside triphosphate. GTP + H2O <=> Formamidopyrimidine nucleoside triphosphate (R00428, EC 3.5.4.16). Catalysed by GTP cyclohydrolase IA: folE (XFHB_05465); GTP cyclohydrolase IB: XFHB_04755.
Step 2: Formamidopyrimidine nucleoside triphosphate => 2,5-Diaminopyrimidine nucleoside triphosphate. Formamidopyrimidine nucleoside triphosphate + H2O <=> 2,5-Diaminopyrimidine nucleoside triphosphate + Formate (R05046, EC 3.5.4.16). Catalysed by GTP cyclohydrolase IA: folE; GTP cyclohydrolase IB: XFHB_04755.
Step 3: 2,5-Diaminopyrimidine nucleoside triphosphate <=> 2,5-Diamino-6-(5'-triphosphoryl-3',4'-trihydroxy-2'-oxopentyl)-amino-4-oxopyrimidine (R05048, EC 3.5.4.16). Catalysed by GTP cyclohydrolase IA: folE; GTP cyclohydrolase IB: XFHB_04755.
Step 4: 2,5-Diamino-6-(5'-triphosphoryl-3',4'-trihydroxy-2'-oxopentyl)-amino-4-oxopyrimidine => 7,8-Dihydroneopterin 3'-triphosphate. 7,8-Dihydroneopterin 3'-triphosphate + H2O <=> 2,5-Diamino-6-(5'-triphosphoryl-3',4'-trihydroxy-2'-oxopentyl)-amino-4-oxopyrimidine (R04639, EC 3.5.4.16). Catalysed by GTP cyclohydrolase IA: folE; GTP cyclohydrolase IB: XFHB_04755.
Step 5: 7,8-Dihydroneopterin 3'-triphosphate => Dihydroneopterin phosphate. Reaction R04638. No gene is listed for this step.
Step 6: Dihydroneopterin phosphate => 7,8-Dihydroneopterin. Reaction R04621. No gene is listed for this step.
Alternative to steps 5-6: 7,8-Dihydroneopterin 3'-triphosphate => 7,8-Dihydroneopterin. 7,8-Dihydroneopterin 3'-triphosphate + 3 H2O <=> 7,8-Dihydroneopterin + 3 Orthophosphate (R04620, EC 3.1.3.1). Catalysed by alkaline phosphatase: XFHB_02680.
Step 7: 7,8-Dihydroneopterin => 6-(Hydroxymethyl)-7,8-dihydropterin. 7,8-Dihydroneopterin <=> Glycolaldehyde + 6-(Hydroxymethyl)-7,8-dihydropterin (R03504, EC 4.1.2.25). Catalysed by 7,8-dihydroneopterin aldolase/epimerase/oxygenase: folB (XFHB_01775).
Step 8: 6-(Hydroxymethyl)-7,8-dihydropterin => 6-Hydroxymethyl-7,8-dihydropterin diphosphate. ATP + 6-(Hydroxymethyl)-7,8-dihydropterin <=> AMP + 6-Hydroxymethyl-7,8-dihydropterin diphosphate (R03503, EC 2.7.6.3). Catalysed by 2-amino-4-hydroxy-6-hydroxymethyldihydropteridine diphosphokinase: folK (XFHB_00930), folK (XFHB_04155).
Step 9: From the product of step 7: 6-(Hydroxymethyl)-7,8-dihydropterin => Dihydropteroate. 6-(Hydroxymethyl)-7,8-dihydropterin + 4-Aminobenzoate <=> Dihydropteroate + H2O (R03066, EC 2.5.1.15). Catalysed by dihydropteroate synthase: folP (XFHB_00365).
Step 10: From the product of step 8: 6-Hydroxymethyl-7,8-dihydropterin diphosphate => Dihydropteroate. 6-Hydroxymethyl-7,8-dihydropterin diphosphate + 4-Aminobenzoate <=> Diphosphate + Dihydropteroate (R03067, EC 2.5.1.15). Catalysed by dihydropteroate synthase: folP.
Step 11: Dihydropteroate => Dihydrofolate. ATP + Dihydropteroate + L-Glutamate <=> ADP + Orthophosphate + Dihydrofolate (R02237, EC 6.3.2.12, 6.3.2.17). Catalysed by dihydrofolate synthase / folylpolyglutamate synthase: folC (XFHB_05620).
Step 12: Dihydrofolate <=> Tetrahydrofolate. Tetrahydrofolate + NAD+ <=> Dihydrofolate + NADH + H+ (R00936, EC 1.5.1.3). Catalysed by dihydrofolate reductase: XFHB_03420. Alternatively: Tetrahydrofolate + NADP+ <=> Dihydrofolate + NADPH + H+ (R00939, EC 1.5.1.3). Catalysed by dihydrofolate reductase: XFHB_03420.

## PreQ1 biosynthesis, GTP => 7-Aminomethyl-7-deazaguanine (module M00988, complete in this genome)
Step 1: GTP => Formamidopyrimidine nucleoside triphosphate. Reaction R00428 (folE, XFHB_04755), as in step 1 of module M00126.
Step 2: Formamidopyrimidine nucleoside triphosphate => 2,5-Diaminopyrimidine nucleoside triphosphate. Reaction R05046 (folE, XFHB_04755), as in step 2 of module M00126.
Step 3: 2,5-Diaminopyrimidine nucleoside triphosphate => 2,5-Diamino-6-(5'-triphosphoryl-3',4'-trihydroxy-2'-oxopentyl)-amino-4-oxopyrimidine. Reaction R05048 (folE, XFHB_04755), as in step 3 of module M00126.
Step 4: 2,5-Diamino-6-(5'-triphosphoryl-3',4'-trihydroxy-2'-oxopentyl)-amino-4-oxopyrimidine => 7,8-Dihydroneopterin 3'-triphosphate. Reaction R04639 (folE, XFHB_04755), as in step 4 of module M00126.
Step 5: 7,8-Dihydroneopterin 3'-triphosphate => 6-Carboxy-5,6,7,8-tetrahydropterin. 7,8-Dihydroneopterin 3'-triphosphate + H2O <=> 6-Carboxy-5,6,7,8-tetrahydropterin + Acetaldehyde + Triphosphate (R09959, EC 4.1.2.50). Catalysed by 6-pyruvoyltetrahydropterin/6-carboxytetrahydropterin synthase: queD (XFHB_00795).
Step 6: 6-Carboxy-5,6,7,8-tetrahydropterin => 7-Carboxy-7-carbaguanine. 6-Carboxy-5,6,7,8-tetrahydropterin <=> 7-Carboxy-7-carbaguanine + Ammonia (R10002, EC 4.3.99.3). Catalysed by 7-carboxy-7-deazaguanine synthase: queE (XFHB_05850).
Step 7: 7-Carboxy-7-carbaguanine => 7-Cyano-7-carbaguanine. 2 ATP + Ammonia + 7-Carboxy-7-carbaguanine <=> 2 AMP + 2 Diphosphate + 7-Cyano-7-carbaguanine (R09978, EC 6.3.4.20). Catalysed by 7-cyano-7-deazaguanine synthase: queC (XFHB_06050).
Step 8: 7-Cyano-7-carbaguanine => 7-Aminomethyl-7-carbaguanine. 7-Aminomethyl-7-carbaguanine + 2 NADP+ <=> 7-Cyano-7-carbaguanine + 2 NADPH + 2 H+ (R07605, EC 1.7.1.13). Catalysed by 7-cyano-7-deazaguanine reductase: queF (XFHB_03225).

## Further reactions
GTP => 2,5-Diamino-6-(5-phospho-D-ribosylamino)pyrimidin-4(3H)-one. GTP + 4 H2O <=> Formate + 2,5-Diamino-6-(5-phospho-D-ribosylamino)pyrimidin-4(3H)-one + 2 Orthophosphate (R00425, EC 3.5.4.25). Catalysed by GTP cyclohydrolase II: ribA (XFHB_05430); 3,4-dihydroxy 2-butanone 4-phosphate synthase / GTP cyclohydrolase II: ribB (XFHB_10650).
7,8-Dihydroneopterin 3'-triphosphate => 6-Pyruvoyltetrahydropterin. 7,8-Dihydroneopterin 3'-triphosphate <=> 6-Pyruvoyltetrahydropterin + Triphosphate (R04286, EC 4.2.3.12). Catalysed by 6-pyruvoyltetrahydropterin/6-carboxytetrahydropterin synthase: queD.
7,8-Dihydroneopterin => 7,8-Dihydroxanthopterin. 7,8-Dihydroneopterin + Oxygen <=> 7,8-Dihydroxanthopterin + Formate + Glycolaldehyde (R11037, EC 1.13.11.81). Catalysed by 7,8-dihydroneopterin aldolase/epimerase/oxygenase: folB.
7,8-Dihydroneopterin <=> 7,8-Dihydromonapterin (R11073, EC 5.1.99.8). Catalysed by 7,8-dihydroneopterin aldolase/epimerase/oxygenase: folB.
Dihydrofolate <=> Folate. Dihydrofolate + NAD+ <=> Folate + NADH + H+ (R02235, EC 1.5.1.3). Catalysed by dihydrofolate reductase: XFHB_03420.
Folate => Tetrahydrofolate. Tetrahydrofolate + 2 NAD+ <=> Folate + 2 NADH + 2 H+ (R00937, EC 1.5.1.3). Catalysed by dihydrofolate reductase: XFHB_03420.
Tetrahydrofolate <=> THF-L-glutamate. ATP + Tetrahydrofolate + L-Glutamate <=> ADP + Orthophosphate + THF-L-glutamate (R00942, EC 6.3.2.17). Catalysed by dihydrofolate synthase / folylpolyglutamate synthase: folC.
Folate => Tetrahydrofolate. Tetrahydrofolate + 2 NADP+ <=> Folate + 2 NADPH + 2 H+ (R00940, EC 1.5.1.3). Catalysed by dihydrofolate reductase: XFHB_03420.
Dihydrofolate <=> Folate. Dihydrofolate + NADP+ <=> Folate + NADPH + H+ (R02236, EC 1.5.1.3). Catalysed by dihydrofolate reductase: XFHB_03420.
4a-Hydroxytetrahydrobiopterin => Dihydrobiopterin. 4a-Hydroxytetrahydrobiopterin <=> Dihydrobiopterin + H2O (R04734, EC 4.2.1.96). Catalysed by 4a-hydroxytetrahydrobiopterin dehydratase: XFHB_12160.
7,8-Dihydrobiopterin => Tetrahydrobiopterin. Tetrahydrobiopterin + NADP+ <=> 7,8-Dihydrobiopterin + NADPH + H+ (R11765, EC 1.5.1.3, 1.5.1.33). Catalysed by dihydrofolate reductase: XFHB_03420; pteridine reductase: XFHB_04160.
Biopterin => Tetrahydrobiopterin. Tetrahydrobiopterin + 2 NADP+ <=> Biopterin + 2 NADPH + 2 H+ (R01812, EC 1.5.1.33). Catalysed by pteridine reductase: XFHB_04160.
Biopterin => 7,8-Dihydrobiopterin. 7,8-Dihydrobiopterin + NADP+ <=> Biopterin + NADPH + H+ (R12644, EC 1.5.1.33). Catalysed by pteridine reductase: XFHB_04160.
Chorismate => 4-Amino-4-deoxychorismate. Chorismate + 2 L-Glutamine + H2O <=> 4-Amino-4-deoxychorismate + 2 L-Glutamate + Ammonia (R12939, EC 2.6.1.123). Catalysed by 4-amino-4-deoxychorismate synthase (2-amino-4-deoxychorismate-forming) component I: XFHB_02745.
THF-polyglutamate <=> THF-polyglutamate. ATP + THF-polyglutamate(n) + L-Glutamate <=> ADP + Orthophosphate + THF-polyglutamate(n+1) (R04241, EC 6.3.2.17). Catalysed by dihydrofolate synthase / folylpolyglutamate synthase: folC.

## Compounds on the reference map, across all species
GTP; Tetrahydrofolate; 5-Phospho-alpha-D-ribose 1-diphosphate; 4-Hydroxybenzoate; Chorismate; Glycolaldehyde; Dihydrobiopterin; Tetrahydrobiopterin; Dihydrofolate; Folate; 4-Aminobenzoate; Sepiapterin; Dihydropteroate; 5,6,7,8-Tetrahydromethanopterin; 6-(Hydroxymethyl)-7,8-dihydropterin; 2,5-Diamino-6-(5-phospho-D-ribosylamino)pyrimidin-4(3H)-one; Pyrimidodiazepine; 7,8-Dihydrobiopterin; THF-polyglutamate; 6-Pyruvoyltetrahydropterin; 6-Lactoyl-5,6,7,8-tetrahydropterin; 6-Hydroxymethyl-7,8-dihydropterin diphosphate; 7,8-Dihydroneopterin; 7,8-Dihydroneopterin 3'-triphosphate; Formamidopyrimidine nucleoside triphosphate; 2,5-Diaminopyrimidine nucleoside triphosphate; Molybdopterin; Dihydroneopterin phosphate; Neopterin; 7,8-Dihydromethanopterin; 2,5-Diamino-6-(5'-triphosphoryl-3',4'-trihydroxy-2'-oxopentyl)-amino-4-oxopyrimidine; Biopterin; THF-L-glutamate; 4-Amino-4-deoxychorismate; 4a-Hydroxytetrahydrobiopterin; 7-Cyano-7-carbaguanine; 7-Aminomethyl-7-carbaguanine; Molybdoenzyme molybdenum cofactor; Precursor Z; Tetrahydrosarcinapterin; Adenylated molybdopterin; Guanylyl molybdenum cofactor; 6-Carboxy-5,6,7,8-tetrahydropterin; 7-Carboxy-7-carbaguanine; L-threo-Tetrahydrobiopterin; 4-(beta-D-Ribofuranosyl)aniline 5'-phosphate; N-[(7,8-Dihydropterin-6-yl)methyl]-4-(beta-D-ribofuranosyl)aniline 5'-phosphate; 7,8-Dihydroneopterin 2'-phosphate; 7,8-Dihydroneopterin 2',3'-cyclic phosphate; 5,6,7,8-Tetrahydromonapterin; 7,8-Dihydromonapterin; 7,8-Dihydroxanthopterin; 7,8-Dihydromonapterin 3'-triphosphate; 4-(beta-D-Ribofuranosyl)phenol 5'-phosphate; (8S)-3',8-Cyclo-7,8-dihydroguanosine 5'-triphosphate; Cytidylyl molybdenum cofactor; Thio-molybdenum cofactor; 6-(1'-Hydroxy-2'-oxopropyl)-tetrahydropterin

## Modules complete in this genome
Tetrahydrofolate biosynthesis, GTP => THF (M00126)
PreQ1 biosynthesis, GTP => 7-Aminomethyl-7-deazaguanine (M00988)

## Related pathways
Purine metabolism; Benzoate degradation; Phenylalanine, tyrosine and tryptophan biosynthesis; One carbon pool by folate; Methane metabolism
